Pentose and glucuronate interconversions in Propionibacterium acnes TypeIA2 P.acn17
Subsystem of Path2Models BMID000000141752, a genome-scale metabolic model of Propionibacterium acnes TypeIA2 P.acn17. It holds 16 reactions and 21 genes.
The model assigns no subsystems; reactions are grouped by the KEGG pathway of their KEGG reaction, so a group may be only a fragment of its pathway. Arrows are two-way because the pipeline did not curate directions.

- D-xylulose 5-phosphate(2-) <-> D-ribulose 5-phosphate(2-) in the intracellular. D-Ribulose-5-phosphate 3-epimerase (EC 5.1.3.1), encoded by TIA2EST22_05965 or MetaCyc_GJTL_1177_MONOMER.
- H(+) + D-ribulose 5-phosphate(2-) + ADP <-> ATP + D-Ribulose in the intracellular. ATP:D-ribulose 5-phosphotransferase (EC 2.7.1.16, 2.7.1.47), encoded by TIA2EST22_11485.
- acceptor beta-D-glucuronoside + H2O <-> D-glucopyranuronate + a primary alcohol in the intracellular. beta-D-glucuronoside glucuronosohydrolase (EC 3.2.1.31), encoded by TIA2EST22_11555.
- D-glucopyranuronate <-> D-fructuronate in the intracellular. D-glucuronate aldose-ketose-isomerase (EC 5.3.1.12), encoded by TIA2EST22_11535.
- H(+) + NADH(2-) + D-fructuronate <-> D-mannonate + NAD(+) in the intracellular. D-Mannonate:NAD+ 5-oxidoreductase (EC 1.1.1.57), encoded by TIA2EST22_11530.
- H2O + 2-dehydro-3-deoxy-D-gluconate <-> D-mannonate in the intracellular. D-mannonate hydro-lyase (EC 4.2.1.8), encoded by TIA2EST22_11525 or MetaCyc_GJTL_2293_MONOMER.
- H2O + UDP-D-glucose(2-) + 2 NAD(+) <-> 3 H(+) + 2 NADH(2-) + UDP-alpha-D-glucuronate(3-) in the intracellular. UDP-glucose:NAD+ 6-oxidoreductase (EC 1.1.1.22), encoded by TIA2EST22_02975 or MetaCyc_GJTL_587_MONOMER.
- H(+) + NADH(2-) + 2,3-diketogulonate <-> 3-dehydro-L-gulonate + NAD(+) in the intracellular. 3-Dehydro-L-gulonate:NAD+ 2-oxidoreductase (EC 1.1.1.130), no gene assigned.
- H(+) + 3-dehydro-L-gulonate 6-phosphate + ADP <-> ATP + 3-dehydro-L-gulonate in the intracellular. ATP:3-dehydro-L-gulonate 6-phosphotransferase (EC 2.7.1.53), encoded by MetaCyc_GJTL_2287_MONOMER.
- D-xylulose 5-phosphate(2-) <-> L-ribulose 5-phosphate(2-) in the intracellular. L-ribulose-5-phosphate 4-epimerase (EC 5.1.3.4), encoded by TIA2EST22_04395 or TIA2EST22_11515 or MetaCyc_GJTL_863_MONOMER or MetaCyc_GJTL_2291_MONOMER.
- H(+) + ADP + L-ribulose 5-phosphate(2-) <-> L-Ribulose + ATP in the intracellular. ATP:L-ribulose 5-phosphotransferase (EC 2.7.1.16), encoded by TIA2EST22_11485.
- L-xylulose 5-phosphate(2-) <-> L-ribulose 5-phosphate(2-) in the intracellular. L-ribulose-5-phosphate 3-epimerase (EC 5.-.-.-, 5.1.3.1, 5.1.3.22), encoded by TIA2EST22_04390 or MetaCyc_GJTL_862_MONOMER.
- H(+) + diphosphate(3-) + UDP-D-glucose(2-) <-> H(+) + UTP (3-) + alpha-D-glucose 1-phosphate(2-) in the intracellular. UTP:alpha-D-glucose-1-phosphate uridylyltransferase (EC 2.7.7.9), encoded by TIA2EST22_02435 or MetaCyc_GJTL_473_MONOMER.
- D-Tagaturonate <-> alpha-D-galacturonate in the intracellular. D-Galacturonate aldose-ketose-isomerase (EC 5.3.1.12), encoded by TIA2EST22_11535.
- H(+) + 3-dehydro-L-gulonate 6-phosphate <-> L-xylulose 5-phosphate(2-) + CO(2) in the intracellular. 3-dehydro-L-gulonate-6-phosphate carboxy-lyase (EC 4.1.1.85), encoded by TIA2EST22_04385 or MetaCyc_GJTL_861_MONOMER.
- H2O + 2-dehydro-3-deoxy-D-gluconate <-> D-altronate in the intracellular. D-altronate hydro-lyase (2-dehydro-3-deoxy-D-gluconate-forming) (EC 4.2.1.7), no gene assigned.